Path2Models BMID000000141322: D-Alanine metabolism
Organism: Rickettsia australis (strain Cutlack)
2 reactions and 2 genes.
The model assigns no subsystems; reactions are grouped by the KEGG pathway of their KEGG reaction, so a group may be only a fragment of its pathway. Arrows are two-way because the pipeline did not curate directions.

reaction | equation | compartment | EC | gene rule | PMID
MNXR614_i: D-alanine:D-alanine ligase (ADP-forming) | H(+) + D-alanyl-D-alanine + ADP + phosphate ⇌ 2 D-alanine zwitterion + ATP | intracellular | 6.3.2.4 | MC5_06280 | -
MNXR626_i: alanine racemase | D-alanine zwitterion ⇌ L-alanine zwitterion | intracellular | 5.1.1.1 | MC5_00130 | -

Genes: MC5_06280, MC5_00130